HOT1A3_NCBI_EC_numbers_gapfill_model_SEED_model (wosnat/HOT1A3-model): Thiamine metabolism
Organism: an organism or community that the file does not name
8 reactions and 6 genes.
The model file names no subsystems; reactions are grouped by the subsystem or pathway that their identifiers have in BiGG, VMH, KEGG or MetaCyc, so a group may be only a fragment of its pathway.

- 4-Methyl-5--2-phosphoethyl-thiazole + 4-Amino-2-methyl-5-diphosphomethylpyrimidine -> PPi + Thiamine phosphate in the cytosol_0. 2 methyl 4 amino 5 hydroxymethylpyrimidine diphosphate 4 methyl 5 2 phosphoethyl thiazole 2 methyl 4 aminopyridine 5 methenyltransferase (EC 2.5.1.3), encoded by ACZ81_RS00495.
- H2O + Thiamine phosphate -> Phosphate + Thiamin in the cytosol_0. thiamin monophosphate phosphohydrolase (EC 3.1.3.-, 3.1.3.100, 3.1.3.2), encoded by ACZ81_RS15125.
- Thiamin + ATP -> H+ + AMP + TPP in the cytosol_0. ATP thiamine diphosphotransferase (EC 2.7.6.2), encoded by unknown gene.
- ATP + H+ + Thiamine phosphate -> ADP + TPP in the cytosol_0. ATP:thiamin-phosphate phosphotransferase (EC 2.7.4.16), encoded by ACZ81_RS13015.
- L-Cysteine + C15811 <-> L-Alanine + C15812 in the cytosol_0. L-cysteine:[ThiI] sulfurtransferase (EC 2.8.1.7), encoded by ACZ81_RS13535.
- Pyruvate + H+ + Glyceraldehyde3-phosphate -> CO2 + 1-deoxy-D-xylulose5-phosphate in the cytosol_0. 1-Deoxy-D-xylulose-5-phosphate pyruvate-lyase (carboxylating) (EC 2.2.1.7), encoded by ACZ81_RS13000.
- S-Adenosyl-L-methionine + AIR <-> Formate + L-Methionine + H+ + CO + 4-Amino-5-phosphomethyl-2-methylpyrimidine + 5'-Deoxyadenosine in the cytosol_0. thiC gene name (EC 4.1.99.17), encoded by ACZ81_RS00500.
- 2 H+ + 4-Amino-2-methyl-5-diphosphomethylpyrimidine + 2-(2-Carboxy-4-methylthiazol-5-yl)ethyl phosphate -> CO2 + PPi + Thiamine phosphate in the cytosol_0. thiamine phosphate diphosphorylase (EC 2.5.1.3), encoded by ACZ81_RS00495.

Genes: ACZ81_RS00495, ACZ81_RS13535, ACZ81_RS15125, ACZ81_RS13000, ACZ81_RS13015, ACZ81_RS00500